Butanoate metabolism in Escherichia coli O121 H19 str MT 2
Subsystem of AGORA2 Escherichia coli O121 H19 str MT 2, a genome-scale metabolic model of Escherichia coli O121 H19 str MT 2, version 2.01. It holds 9 reactions and 10 genes.

reaction | equation | compartment | EC | gene rule | PMID
3HBCOAE: (S)-3-Hydroxybutanoyl-coa[c] 3-epimerase | (S)-3-hydroxybutanoyl-CoA(4-) ⇌ (R)-3-hydroxybutanoyl-CoA(4-) | cytosol | 5.1.2.3 | KES_RS0100025 or KES_RS0104365 | -
ACACCTr: Acetyl-CoA:acetoacetyl-CoA transferase, reversible | Acetoacetyl-CoA + Acetate ⇌ Acetoacetate + Acetyl-CoA | cytosol | 2.8.3.8 | (KES_RS0106130 or KES_RS0103015) and (KES_RS0103015 or KES_RS0106135) | -
BDH: (R)-3-Hydroxybutanoate:NAD+ oxidoreductase | (R)-3-hydroxybutyrate + NAD+ ⇌ Acetoacetate + H+ + NADH | cytosol | 1.1.1.30 | KES_RS0125075 | -
BUTCTr: Acetyl-CoA:butyrate-CoA transferase, reversible | Acetate + Butanoyl-CoA ⇌ Acetyl-CoA + Butyrate | cytosol | 2.8.3.8 | (KES_RS0103015 or KES_RS0106135) and (KES_RS0106130 or KES_RS0103015) | -
GLUTCOADH2: glutaryl-CoA dehydrogenase | FAD + glutaryl-CoA(5-) + H+ → crotonoyl-CoA(4-) + CO2 + FADH2 | cytosol | 1.3.8.6 | - | -
ACOAD1: acyl-CoA dehydrogenase (butanoyl-CoA) | crotonoyl-CoA(4-) + H+ + NADH ⇌ Butanoyl-CoA + NAD+ | cytosol | 1.3.8.1 | KES_RS0110950 | -
MALDDH: malate decarboxylating oxidoreductase (decarboxylating) | D-Malate + NAD+ → CO2 + NADH + Pyruvate | cytosol | 1.1.1.83 | KES_RS0103555 and KES_RS0103555 | -
SSALxr: succinate-semialdehyde dehydrogenase (NAD), reversible | H2O + NAD+ + Succinic semialdehyde ⇌ 2 H+ + NADH + Succinate | cytosol | 1.2.1.16, 1.2.1.24 | KES_RS0111815 | -
SSALyr: succinate-semialdehyde dehydrogenase (NADP), reversible | H2O + NADP+ + Succinic semialdehyde ⇌ 2 H+ + NADPH + Succinate | cytosol | 1.2.1.16 | KES_RS0124685 | -